# Cardiolipin Biosynthesis CL(18:0/20:2(11Z,14Z)/20:4(5Z,8Z,11Z,14Z)/18:2(9Z,12Z)) (SMP0651019)

Organism: Rattus norvegicus
Category: Metabolite Pathway / Metabolic
Propagated by homology from SMP0213112

## Description
Cardiolipin (CL) is an important component of the inner mitochondrial membrane where it constitutes about 20% of the total lipid composition. It is essential for the optimal function of numerous enzymes that are involved in mitochondrial energy metabolism (Wikipedia). Cardiolipin biosynthesis occurs mainly in the mitochondria, but there also exists an alternative synthesis route for CDP-diacylglycerol that takes place in the endoplasmic reticulum. This second route may supplement this pathway. All membrane-localized enzymes are coloured dark green in the image. First, dihydroxyacetone phosphate (or glycerone phosphate) from glycolysis is used by the cytosolic enzyme glycerol-3-phosphate dehydrogenase [NAD(+)] to synthesize sn-glycerol 3-phosphate. Second, the mitochondrial outer membrane enzyme glycerol-3-phosphate acyltransferase esterifies an acyl-group to the sn-1 position of sn-glycerol 3-phosphate to form 1-acyl-sn-glycerol 3-phosphate (lysophosphatidic acid or LPA). Third, the enzyme 1-acyl-sn-glycerol-3-phosphate acyltransferase converts LPA into phosphatidic acid (PA or 1,2-diacyl-sn-glycerol 3-phosphate) by esterifying an acyl-group to the sn-2 position of the glycerol backbone. PA is then transferred to the inner mitochondrial membrane to continue cardiolipin synthesis. Fourth, magnesium-dependent phosphatidate cytidylyltransferase catalyzes the conversion of PA into CDP-diacylglycerol. Fifth, CDP-diacylglycerol--glycerol-3-phosphate 3-phosphatidyltransferase synthesizes phosphatidylglycerophosphate (PGP). Sixth, phosphatidylglycerophosphatase and protein-tyrosine phosphatase dephosphorylates PGP to form phosphatidylglycerol (PG). Last, cardiolipin synthase catalyzes the synthesis of cardiolipin by transferring a phosphatidyl group from a second CDP-diacylglycerol to PG. It requires a divalent metal cation cofactor.

## References
PMID 15057822, PMID 22673903, PMID 15489334, PMID 15632090